Pathway: Metabolic pathways - Corynebacterium silvaticum (part 5 of 5)
KEGG pathway csil01100
Organism: Corynebacterium silvaticum (Prokaryotes > Bacteria > Actinomycetota > Corynebacterium)
The steps and any description are KEGG's general ones. This genome's genes are matched to them by orthology.

## Further reactions
* Hydroxyproline <=> L-1-Pyrroline-3-hydroxy-5-carboxylate. Hydroxyproline + NADP+ <=> L-1-Pyrroline-3-hydroxy-5-carboxylate + NADPH + H+ (R03293, EC 1.5.1.2). Catalysed by pyrroline-5-carboxylate reductase: CBE74_01775.
* alpha-D-Ribose 1-phosphate <=> D-Ribose 5-phosphate (R01057, EC 5.4.2.2). Catalysed by phosphoglucomutase: CBE74_09570.
* UMP <=> UTP. UTP + H2O <=> UMP + Diphosphate (R00662, EC 3.6.1.-). Catalysed by nucleoside triphosphate pyrophosphatase: CBE74_02905.
* UMP <=> Uridine. UMP + H2O <=> Uridine + Orthophosphate (R00963, EC 3.1.3.5). Catalysed by 5'-nucleotidase: CBE74_08640.
* UMP <=> Uracil. UMP + Diphosphate <=> Uracil + 5-Phospho-alpha-D-ribose 1-diphosphate (R00966, EC 2.4.2.9). Catalysed by uracil phosphoribosyltransferase: CBE74_02840; pyrimidine operon attenuation protein / uracil phosphoribosyltransferase: CBE74_06730.
* Thiamin diphosphate <=> Thiamin monophosphate. Thiamin diphosphate + H2O <=> Thiamin monophosphate + Orthophosphate (R00615, EC 3.6.1.-). Catalysed by ribosome biogenesis GTPase / thiamine phosphate phosphatase: CBE74_03145.
* Thiamin diphosphate <=> Thiamin triphosphate. Thiamin diphosphate + ADP <=> Thiamin triphosphate + AMP (R11319, EC 2.7.4.3). Catalysed by adenylate kinase: CBE74_02410.
* Inositol 1-phosphate <=> myo-Inositol. Inositol 1-phosphate + H2O <=> myo-Inositol + Orthophosphate (R01185, EC 3.1.3.25). Catalysed by myo-inositol-1(or 4)-monophosphatase: CBE74_07095, CBE74_08010.
* 1-Phosphatidyl-D-myo-inositol <=> Phosphatidyl-myo-inositol monomannoside. GDP-D-mannose + 1-Phosphatidyl-D-myo-inositol <=> GDP + Phosphatidyl-myo-inositol monomannoside (R12038, EC 2.4.1.345). Catalysed by phosphatidyl-myo-inositol alpha-mannosyltransferase: CBE74_06960.
* Triacylated phosphatidyl-myo-inositol monomannoside <=> Triacylated phosphatidyl-myo-inositol dimannoside. GDP-D-mannose + Triacylated phosphatidyl-myo-inositol monomannoside <=> GDP + Triacylated phosphatidyl-myo-inositol dimannoside (R12041, EC 2.4.1.346). Catalysed by phosphatidyl-myo-inositol dimannoside synthase: CBE74_08320.
* Phosphatidyl-myo-inositol monomannoside <=> Phosphatidyl-myo-inositol dimannoside. GDP-D-mannose + Phosphatidyl-myo-inositol monomannoside <=> GDP + Phosphatidyl-myo-inositol dimannoside (R12040, EC 2.4.1.346). Catalysed by phosphatidyl-myo-inositol dimannoside synthase: CBE74_08320.
* 2-Polyprenyl-6-methoxy-1,4-benzoquinone <=> 2-Polyprenyl-3-methyl-6-methoxy-1,4-benzoquinone. 2-Polyprenyl-6-methoxy-1,4-benzoquinone + S-Adenosyl-L-methionine <=> 2-Polyprenyl-3-methyl-6-methoxy-1,4-benzoquinone + S-Adenosyl-L-homocysteine (R08774). Catalysed by demethylmenaquinone methyltransferase / 2-methoxy-6-polyprenyl-1,4-benzoquinol methylase: CBE74_01955.
* Links Ubiquinol and Ubiquinone. 2 Ubiquinol + Oxygen + 4 H+ <=> 2 Ubiquinone + 2 H2O + 4 H+ (R11325, EC 7.1.1.7). Catalysed by cytochrome bd ubiquinol oxidase subunit I: CBE74_09680; cytochrome bd ubiquinol oxidase subunit II: CBE74_09685.
* meso-2,6-Diaminoheptanedioate <=> UDP-N-acetylmuramoyl-L-alanyl-gamma-D-glutamyl-meso-2,6-diaminopimelate. ATP + UDP-N-acetylmuramoyl-L-alanyl-D-glutamate + meso-2,6-Diaminoheptanedioate <=> ADP + Orthophosphate + UDP-N-acetylmuramoyl-L-alanyl-gamma-D-glutamyl-meso-2,6-diaminopimelate (R02788, EC 6.3.2.13). Catalysed by UDP-N-acetylmuramoyl-L-alanyl-D-glutamate--2,6-diaminopimelate ligase: CBE74_08230.
* UDP-N-acetylmuramoyl-L-alanyl-gamma-D-glutamyl-meso-2,6-diaminopimelate <=> UDP-N-acetylmuramoyl-L-alanyl-D-glutamyl-6-carboxy-L-lysyl-D-alanyl-D-alanine. ATP + UDP-N-acetylmuramoyl-L-alanyl-gamma-D-glutamyl-meso-2,6-diaminopimelate + D-Alanyl-D-alanine <=> ADP + Orthophosphate + UDP-N-acetylmuramoyl-L-alanyl-D-glutamyl-6-carboxy-L-lysyl-D-alanyl-D-alanine (R04617, EC 6.3.2.10). Catalysed by UDP-N-acetylmuramoyl-tripeptide--D-alanyl-D-alanine ligase: CBE74_08225.
* UDP-N-acetylmuramoyl-L-alanyl-D-glutamyl-6-carboxy-L-lysyl-D-alanyl-D-alanine <=> Undecaprenyl-diphospho-N-acetylmuramoyl-L-alanyl-D-glutamyl-meso-2,6-diaminopimeloyl-D-alanyl-D-alanine. UDP-N-acetylmuramoyl-L-alanyl-D-glutamyl-6-carboxy-L-lysyl-D-alanyl-D-alanine + di-trans,poly-cis-Undecaprenyl phosphate <=> UMP + Undecaprenyl-diphospho-N-acetylmuramoyl-L-alanyl-D-glutamyl-meso-2,6-diaminopimeloyl-D-alanyl-D-alanine (R05630, EC 2.7.8.13). Catalysed by phospho-N-acetylmuramoyl-pentapeptide-transferase: CBE74_08220.
* Undecaprenyl-diphospho-N-acetylmuramoyl-L-alanyl-D-glutamyl-meso-2,6-diaminopimeloyl-D-alanyl-D-alanine <=> Undecaprenyl-diphospho-N-acetylmuramoyl-(N-acetylglucosamine)-L-alanyl-D-glutamyl-meso-2,6-diaminopimeloyl-D-alanyl-D-alanine. Undecaprenyl-diphospho-N-acetylmuramoyl-L-alanyl-D-glutamyl-meso-2,6-diaminopimeloyl-D-alanyl-D-alanine + UDP-N-acetyl-alpha-D-glucosamine <=> Undecaprenyl-diphospho-N-acetylmuramoyl-(N-acetylglucosamine)-L-alanyl-D-glutamyl-meso-2,6-diaminopimeloyl-D-alanyl-D-alanine + UDP (R05032, EC 2.4.1.227). Catalysed by UDP-N-acetylglucosamine--N-acetylmuramyl-(pentapeptide) pyrophosphoryl-undecaprenol N-acetylglucosamine transferase: CBE74_08205.
* Sucrose <=> D-Glucose + D-Fructose. Sucrose + H2O <=> D-Fructose + D-Glucose (R00801, EC 3.2.1.26). Catalysed by beta-fructofuranosidase: CBE74_04825.
* UDP-glucose <=> alpha,alpha'-Trehalose 6-phosphate. UDP-glucose + alpha-D-Glucose 6-phosphate <=> UDP + alpha,alpha'-Trehalose 6-phosphate (R02737, EC 2.4.1.15). Catalysed by trehalose 6-phosphate synthase: CBE74_10085.
* alpha,alpha'-Trehalose 6-phosphate <=> alpha,alpha-Trehalose. alpha,alpha'-Trehalose 6-phosphate + H2O <=> alpha,alpha-Trehalose + Orthophosphate (R02778, EC 3.1.3.12). Catalysed by trehalose 6-phosphate phosphatase: CBE74_10095.
* 3-Hydroxyanthranilate <=> Cinnavalininate. 2 3-Hydroxyanthranilate + 4 Oxygen <=> Cinnavalininate + 2 Superoxide + 2 Hydrogen peroxide + 2 H+ (R02670, EC 1.11.1.6). Catalysed by catalase: CBE74_01330.
* Nicotinate D-ribonucleotide <=> Nicotinate. Nicotinate D-ribonucleotide + Diphosphate + ADP + Orthophosphate <=> Nicotinate + 5-Phospho-alpha-D-ribose 1-diphosphate + ATP + H2O + H+ (R01724, EC 6.3.4.21). Catalysed by nicotinate phosphoribosyltransferase: CBE74_09440.
* Nicotinate <=> Nicotinamide. Nicotinamide + H2O <=> Nicotinate + Ammonia (R01268, EC 3.5.1.19). Catalysed by nicotinamidase/pyrazinamidase: CBE74_09335.
* Nicotinate D-ribonucleotide <=> Deamino-NAD+. Deamino-NAD+ + H2O <=> AMP + Nicotinate D-ribonucleotide (R03004, EC 3.6.1.22). Catalysed by NAD+ diphosphatase: CBE74_03230.
* Nicotinate D-ribonucleotide <=> Nicotinate D-ribonucleoside. Nicotinate D-ribonucleotide + H2O <=> Nicotinate D-ribonucleoside + Orthophosphate (R03346, EC 3.1.3.5). Catalysed by 5'-nucleotidase: CBE74_08640.
* Nicotinate D-ribonucleoside <=> Nicotinate. Nicotinate D-ribonucleoside + Orthophosphate <=> Nicotinate + alpha-D-Ribose 1-phosphate + H+ (R02295, EC 2.4.2.1). Catalysed by purine-nucleoside phosphorylase: CBE74_01260.
* NAD+ <=> NADP+. ATP + NAD+ <=> ADP + NADP+ (R00104, EC 2.7.1.23). Catalysed by NAD+ kinase: CBE74_05805.
* dGDP <=> dGTP. dGTP + Pyruvate <=> dGDP + Phosphoenolpyruvate (R01858, EC 2.7.1.40). Catalysed by pyruvate kinase: CBE74_07980.
* dGDP <=> dGMP. ATP + dGMP <=> ADP + dGDP (R02090, EC 2.7.4.8). Catalysed by guanylate kinase: CBE74_06695.
* dCDP <=> dCMP. ATP + dCMP <=> ADP + dCDP (R01665, EC 2.7.4.25). Catalysed by CMP/dCMP kinase: CBE74_05880.
* L-Alanine <=> Pyruvate. L-Alanine + NAD+ + H2O <=> Pyruvate + Ammonia + NADH + H+ (R00396, EC 1.4.1.1). Catalysed by alanine dehydrogenase: CBE74_07935.
* L-Alanine <=> D-Alanine (R00401, EC 5.1.1.1). Catalysed by alanine racemase: CBE74_02540.
* Indole <=> L-Tryptophan. L-Serine + Indole <=> L-Tryptophan + H2O (R00674, EC 4.2.1.20). Catalysed by tryptophan synthase alpha chain: CBE74_11855; tryptophan synthase beta chain: CBE74_11850.
* Pyridoxamine phosphate <=> Pyridoxamine. ATP + Pyridoxamine <=> ADP + Pyridoxamine phosphate (R02493, EC 2.7.1.35). Catalysed by pyridoxine kinase: CBE74_08765.
* D-Gluconic acid <=> 6-Phospho-D-gluconate. ATP + D-Gluconic acid <=> ADP + 6-Phospho-D-gluconate (R01737, EC 2.7.1.12). Catalysed by gluconokinase: CBE74_01140.
* O-Phospho-L-serine <=> L-Cysteine. O-Phospho-L-serine + Hydrogen sulfide <=> L-Cysteine + Orthophosphate (R07274, EC 2.5.1.47). Catalysed by cysteine synthase: CBE74_09635.
* dTTP <=> dTMP. dTTP + H2O <=> dTMP + Diphosphate (R11323, EC 3.6.1.-). Catalysed by nucleoside triphosphate pyrophosphatase: CBE74_02905.
* Thymidine <=> dTMP. dTMP + H2O <=> Thymidine + Orthophosphate (R01569, EC 3.1.3.5). Catalysed by 5'-nucleotidase: CBE74_08640.
* 7,8-Diaminononanoate <=> 8-Amino-7-(carboxyamino)nonanoate. 7,8-Diaminononanoate + CO2 <=> 8-Amino-7-(carboxyamino)nonanoate (R12933, EC 6.3.3.3). Catalysed by dethiobiotin synthetase: CBE74_05845, CBE74_05860.
* Biotin <=> Biotinyl-5'-AMP. ATP + Biotin <=> Diphosphate + Biotinyl-5'-AMP (R01074, EC 6.3.4.15). Catalysed by BirA family transcriptional regulator, biotin operon repressor / biotin---[acetyl-CoA-carboxylase] ligase: CBE74_02935.
* Biotinyl-5'-AMP <=> Holo-[carboxylase]. Biotinyl-5'-AMP + Apo-[carboxylase] <=> AMP + Holo-[carboxylase] (R05145, EC 6.3.4.15). Catalysed by BirA family transcriptional regulator, biotin operon repressor / biotin---[acetyl-CoA-carboxylase] ligase: CBE74_02935.
* Urea <=> HCO3-. Urea + 2 H2O <=> HCO3- + 2 Ammonia (R13420, EC 3.5.1.5). Catalysed by urease subunit alpha: CBE74_10955; urease subunit beta: CBE74_10960; urease subunit gamma: CBE74_10965.
* HCO3- <=> CO2. HCO3- + H+ <=> CO2 + H2O (R10092, EC 4.2.1.1). Catalysed by carbonic anhydrase: CBE74_10160.
* ADP-glucose <=> alpha-Maltose 1-phosphate. ADP-glucose + D-Glucose 1-phosphate <=> ADP + alpha-Maltose 1-phosphate (R11530, EC 2.4.1.342). Catalysed by alpha-maltose-1-phosphate synthase: CBE74_04835.
* alpha-Maltose 1-phosphate <=> Amylose. alpha-Maltose 1-phosphate + Amylose(n) <=> Orthophosphate + Amylose(n+2) (R09994, EC 2.4.99.16). Catalysed by starch synthase (maltosyl-transferring): CBE74_05190.
* Maltose <=> D-Glucose. Amylose + n D-Glucose <=> n Maltose (R05196, EC 2.4.1.25). Catalysed by 4-alpha-glucanotransferase: CBE74_08820.
* Tetrahydrobiopterin <=> 7,8-Dihydrobiopterin. Tetrahydrobiopterin + NADP+ <=> 7,8-Dihydrobiopterin + NADPH + H+ (R11765, EC 1.5.1.3). Catalysed by dihydrofolate reductase: CBE74_03955.
* Galactosylceramide <=> GM4. Galactosylceramide + N-Acetylneuraminate <=> GM4 + H2O (R04018, EC 3.2.1.18). Catalysed by sialidase-1: CBE74_02420.
* Reduced FMN <=> FMN. Reduced FMN + NADP+ <=> FMN + NADPH + H+ (R05706, EC 1.5.1.38). Catalysed by FMN reductase: CBE74_06850.
* Propanoate <=> Propanoyl phosphate. ATP + Propanoate <=> ADP + Propanoyl phosphate (R01353, EC 2.7.2.1). Catalysed by acetate kinase: CBE74_10480.
* D-Tagatose 6-phosphate <=> D-Tagatose 1,6-bisphosphate. D-Tagatose 6-phosphate + ATP <=> D-Tagatose 1,6-bisphosphate + ADP (R03236, EC 2.7.1.11). Catalysed by ATP-dependent phosphofructokinase / diphosphate-dependent phosphofructokinase: CBE74_05305.
* myo-Inositol 4-phosphate <=> myo-Inositol. myo-Inositol 4-phosphate + H2O <=> myo-Inositol + Orthophosphate (R01186, EC 3.1.3.25). Catalysed by myo-inositol-1(or 4)-monophosphatase: CBE74_07095, CBE74_08010.
* Glycerone <=> Glycerone phosphate. Phosphoenolpyruvate + Glycerone <=> Pyruvate + Glycerone phosphate (R01012, EC 2.7.1.121). Catalysed by phosphoenolpyruvate---glycerone phosphotransferase subunit DhaK: CBE74_06370; phosphoenolpyruvate---glycerone phosphotransferase subunit DhaL: CBE74_06365; phosphoenolpyruvate---glycerone phosphotransferase subunit DhaM: CBE74_06360.
* Putrescine <=> 4-Aminobutyraldehyde. Putrescine + Oxygen + H2O <=> 4-Aminobutyraldehyde + Ammonia + Hydrogen peroxide (R01151, EC 1.4.3.10). Catalysed by putrescine oxidase: CBE74_11770.
* 3,4-Dihydroxymandelaldehyde <=> 3,4-Dihydroxyphenylethyleneglycol. 3,4-Dihydroxyphenylethyleneglycol + NAD+ <=> 3,4-Dihydroxymandelaldehyde + NADH + H+ (R04880, EC 1.1.1.1). Catalysed by alcohol dehydrogenase, propanol-preferring: CBE74_10820.
* 3'-Phosphoadenylyl sulfate <=> Adenylyl sulfate. 3'-Phosphoadenylyl sulfate + H2O <=> Adenylyl sulfate + Orthophosphate (R00508, EC 3.1.3.7). Catalysed by 3'(2'), 5'-bisphosphate nucleotidase: CBE74_03965; bifunctional oligoribonuclease and PAP phosphatase NrnA: CBE74_07440.
* UDP-L-arabinose <=> UDP-L-arabinofuranose (R09009, EC 5.4.99.9). Catalysed by UDP-galactopyranose mutase: CBE74_11205.
* Raffinose <=> Melibiose. Raffinose + H2O <=> Melibiose + D-Fructose (R02410, EC 3.2.1.26). Catalysed by beta-fructofuranosidase: CBE74_04825.
* Stachyose <=> D-Gal alpha 1->6D-Gal alpha 1->6D-Glucose. Stachyose + H2O <=> D-Gal alpha 1->6D-Gal alpha 1->6D-Glucose + D-Fructose (R03635, EC 3.2.1.26). Catalysed by beta-fructofuranosidase: CBE74_04825.
* sn-Glycerol 3-phosphate <=> Glycerol. sn-Glycerol 3-phosphate + H2O <=> Glycerol + Orthophosphate (R00841, EC 3.1.3.21). Catalysed by glycerol-1-phosphatase: CBE74_05795.
* sn-Glycerol 3-phosphate <=> Glycerone phosphate. sn-Glycerol 3-phosphate + NAD+ <=> Glycerone phosphate + NADH + H+ (R00842, EC 1.1.1.94). Catalysed by glycerol-3-phosphate dehydrogenase (NAD(P)+): CBE74_05530.
* sn-Glycerol 3-phosphate <=> Glycerone phosphate. sn-Glycerol 3-phosphate + NADP+ <=> Glycerone phosphate + NADPH + H+ (R00844, EC 1.1.1.94). Catalysed by glycerol-3-phosphate dehydrogenase (NAD(P)+): CBE74_05530.
* sn-Glycerol 3-phosphate <=> Glycerol. ATP + Glycerol <=> ADP + sn-Glycerol 3-phosphate (R00847, EC 2.7.1.30). Catalysed by glycerol kinase: CBE74_00645.
* sn-Glycerol 3-phosphate <=> Glycerone phosphate. sn-Glycerol 3-phosphate + FAD <=> Glycerone phosphate + FADH2 (R00848, EC 1.1.5.3). Catalysed by glycerol-3-phosphate dehydrogenase: CBE74_10650.
* N-Acetyl-D-glucosamine 6-phosphate <=> D-Glucosamine 6-phosphate. N-Acetyl-D-glucosamine 6-phosphate + H2O <=> D-Glucosamine 6-phosphate + Acetate (R02059, EC 3.5.1.25). Catalysed by N-acetylglucosamine-6-phosphate deacetylase: CBE74_11685.
* N-Acetyl-D-glucosamine 6-phosphate <=> N-Acetyl-D-mannosamine 6-phosphate (R02087, EC 5.1.3.9). Catalysed by N-acylglucosamine-6-phosphate 2-epimerase: CBE74_11690.
* CDP-diacylglycerol <=> Phosphatidylglycerophosphate. CDP-diacylglycerol + sn-Glycerol 3-phosphate <=> CMP + Phosphatidylglycerophosphate (R01801, EC 2.7.8.5). Catalysed by CDP-diacylglycerol---glycerol-3-phosphate 3-phosphatidyltransferase: CBE74_07355.
* Cardiolipin <=> Phosphatidylglycerol. 2 Phosphatidylglycerol <=> Cardiolipin + Glycerol (R07390, EC 2.7.8.-). Catalysed by cardiolipin synthase A/B: CBE74_10445.
* D-Glucose 6-phosphate <=> D-Glucose. ATP + D-Glucose <=> ADP + D-Glucose 6-phosphate (R00299, EC 2.7.1.2). Catalysed by glucokinase: CBE74_08315.
* D-Glucose 6-phosphate <=> D-Fructose 6-phosphate (R00771, EC 5.3.1.9). Catalysed by glucose-6-phosphate isomerase: CBE74_03990.
* D-Glucose 6-phosphate <=> 1D-myo-Inositol 3-phosphate (R07324, EC 5.5.1.4). Catalysed by myo-inositol-1-phosphate synthase: CBE74_00465.
* Cys-Gly <=> Glycine + L-Cysteine. Cys-Gly + H2O <=> L-Cysteine + Glycine (R00899, EC 3.4.11.1, 3.4.11.2). Catalysed by leucyl aminopeptidase: CBE74_08400; aminopeptidase N: CBE74_09175.
* R-S-Cysteinylglycine <=> S-Substituted L-cysteine. R-S-Cysteinylglycine + H2O <=> S-Substituted L-cysteine + Glycine (R04951, EC 3.4.11.1, 3.4.11.2). Catalysed by leucyl aminopeptidase: CBE74_08400; aminopeptidase N: CBE74_09175.
* L-Asparagine <=> L-Aspartate. L-Asparagine + H2O <=> L-Aspartate + Ammonia (R00485, EC 3.5.1.1). Catalysed by L-asparaginase: CBE74_02315, CBE74_08145.
* L-Asparagine <=> L-Aspartate. ATP + L-Aspartate + L-Glutamine + H2O <=> AMP + Diphosphate + L-Asparagine + L-Glutamate (R00578, EC 6.3.5.4). Catalysed by asparagine synthase (glutamine-hydrolysing): CBE74_08365.
* ITP <=> IMP. ITP + H2O <=> IMP + Diphosphate (R00720, EC 3.6.1.66). Catalysed by XTP/dITP diphosphohydrolase: CBE74_09405.
* ITP <=> IDP. ATP + IDP <=> ADP + ITP (R00722, EC 2.7.4.6). Catalysed by nucleoside-diphosphate kinase: CBE74_09080.
* Ethanol <=> Acetaldehyde. Ethanol + NAD+ <=> Acetaldehyde + NADH + H+ (R00754, EC 1.1.1.1). Catalysed by alcohol dehydrogenase, propanol-preferring: CBE74_10820.
* Dolichyl phosphate D-mannose <=> GDP-mannose + Dolichyl phosphate. GDP-mannose + Dolichyl phosphate <=> GDP + Dolichyl phosphate D-mannose (R01009, EC 2.4.1.83). Catalysed by dolichol-phosphate mannosyltransferase: CBE74_06150.
* D-Ribose <=> D-Ribose 5-phosphate. ATP + D-Ribose <=> ADP + D-Ribose 5-phosphate (R01051, EC 2.7.1.15). Catalysed by ribokinase: CBE74_02910.
* O-Acetyl-L-homoserine <=> L-Homocysteine. O-Acetyl-L-homoserine + Hydrogen sulfide <=> L-Homocysteine + Acetate (R01287, EC 2.5.1.49). Catalysed by O-acetylhomoserine (thiol)-lyase: CBE74_02770.
* Cob(I)alamin <=> Cobamide coenzyme. ATP + Cob(I)alamin <=> Triphosphate + Cobamide coenzyme (R01492, EC 2.5.1.17). Catalysed by cob(I)alamin adenosyltransferase: CBE74_09620; cob(I)alamin adenosyltransferase: CBE74_07510.
* Deoxycytidine <=> dCMP. dCMP + H2O <=> Deoxycytidine + Orthophosphate (R01664, EC 3.1.3.5). Catalysed by 5'-nucleotidase: CBE74_08640.
* (R)-S-Lactoylglutathione <=> (R)-Lactate. (R)-S-Lactoylglutathione + H2O <=> Glutathione + (R)-Lactate (R01736, EC 3.1.2.6). Catalysed by hydroxyacylglutathione hydrolase: CBE74_06865.
* O-Acetyl-L-homoserine <=> L-Homoserine. Acetyl-CoA + L-Homoserine <=> CoA + O-Acetyl-L-homoserine (R01776, EC 2.3.1.31). Catalysed by homoserine O-acetyltransferase/O-succinyltransferase: CBE74_02735.
* O-Acetyl-L-homoserine <=> L-Homocysteine. O-Acetyl-L-homoserine + Thiosulfate + Thioredoxin + H+ <=> L-Homocysteine + Sulfite + Thioredoxin disulfide + Acetate (R02026). Catalysed by O-acetylhomoserine (thiol)-lyase: CBE74_02770.
* Nicotinamide-beta-riboside <=> Nicotinamide. Nicotinamide-beta-riboside + Orthophosphate <=> Nicotinamide + alpha-D-Ribose 1-phosphate (R02294, EC 2.4.2.1). Catalysed by purine-nucleoside phosphorylase: CBE74_01260.
* Nicotinamide-beta-riboside <=> Nicotinamide D-ribonucleotide. Nicotinamide D-ribonucleotide + H2O <=> Nicotinamide-beta-riboside + Orthophosphate (R02323, EC 3.1.3.5). Catalysed by 5'-nucleotidase: CBE74_08640.
* Nicotinamide D-ribonucleotide <=> NAD+. NAD+ + H2O <=> AMP + Nicotinamide D-ribonucleotide (R00103, EC 3.6.1.22). Catalysed by NAD+ diphosphatase: CBE74_03230.
* Nicotinamide D-ribonucleotide <=> NAD+. ATP + Nicotinamide D-ribonucleotide <=> Diphosphate + NAD+ (R00137, EC 2.7.7.18). Catalysed by nicotinate-nucleotide adenylyltransferase: CBE74_09025.
* Nicotinamide D-ribonucleotide <=> Nicotinate D-ribonucleotide. Nicotinamide D-ribonucleotide + H2O <=> Nicotinate D-ribonucleotide + Ammonia (R02322, EC 3.5.1.42). Catalysed by nicotinamide-nucleotide amidase: CBE74_07350.
* Deoxycytidine <=> Deoxyuridine. Deoxycytidine + H2O <=> Deoxyuridine + Ammonia (R02485, EC 3.5.4.5). Catalysed by cytidine deaminase: CBE74_11315.
* Deoxyuridine <=> dUMP. dUMP + H2O <=> Deoxyuridine + Orthophosphate (R02102, EC 3.1.3.5). Catalysed by 5'-nucleotidase: CBE74_08640.
* Deoxyuridine <=> Uracil. Deoxyuridine + Orthophosphate <=> Uracil + 2-Deoxy-D-ribose 1-phosphate (R02484, EC 2.4.2.1). Catalysed by purine-nucleoside phosphorylase: CBE74_01260.
* beta-D-Fructose 6-phosphate <=> alpha-D-Glucose 6-phosphate. alpha-D-Glucose 6-phosphate <=> beta-D-Fructose 6-phosphate (R02740, EC 5.3.1.9). Catalysed by glucose-6-phosphate isomerase: CBE74_03990.
* 2-Deoxy-D-ribose 5-phosphate <=> D-Glyceraldehyde 3-phosphate. 2-Deoxy-D-ribose 5-phosphate <=> D-Glyceraldehyde 3-phosphate + Acetaldehyde (R01066, EC 4.1.2.4). Catalysed by deoxyribose-phosphate aldolase: CBE74_01270, CBE74_01695.
* 2-Deoxy-D-ribose 5-phosphate <=> Deoxyribose. 2-Deoxy-D-ribose 5-phosphate + ADP <=> Deoxyribose + ATP (R02750, EC 2.7.1.15). Catalysed by ribokinase: CBE74_02910.
* UDP-N-acetylmuramoyl-L-alanine <=> UDP-N-acetylmuramoyl-L-alanyl-D-glutamate. ATP + UDP-N-acetylmuramoyl-L-alanine + D-Glutamate <=> ADP + Orthophosphate + UDP-N-acetylmuramoyl-L-alanyl-D-glutamate (R02783, EC 6.3.2.9). Catalysed by UDP-N-acetylmuramoylalanine--D-glutamate ligase: CBE74_08215.
* UDP-N-acetylmuramoyl-L-alanyl-gamma-D-glutamyl-L-lysine <=> UDPMurNAc(oyl-L-Ala-D-gamma-Glu-L-Lys-D-Ala-D-Ala). ATP + UDP-N-acetylmuramoyl-L-alanyl-gamma-D-glutamyl-L-lysine + D-Alanyl-D-alanine <=> ADP + Orthophosphate + UDPMurNAc(oyl-L-Ala-D-gamma-Glu-L-Lys-D-Ala-D-Ala) (R04573, EC 6.3.2.10). Catalysed by UDP-N-acetylmuramoyl-tripeptide--D-alanyl-D-alanine ligase: CBE74_08225.
* UDPMurNAc(oyl-L-Ala-D-gamma-Glu-L-Lys-D-Ala-D-Ala) <=> MurAc(oyl-L-Ala-D-gamma-Glu-L-Lys-D-Ala-D-Ala)-diphospho-undecaprenol. UDPMurNAc(oyl-L-Ala-D-gamma-Glu-L-Lys-D-Ala-D-Ala) + di-trans,poly-cis-Undecaprenyl phosphate <=> UMP + MurAc(oyl-L-Ala-D-gamma-Glu-L-Lys-D-Ala-D-Ala)-diphospho-undecaprenol (R05629, EC 2.7.8.13). Catalysed by phospho-N-acetylmuramoyl-pentapeptide-transferase: CBE74_08220.
* MurAc(oyl-L-Ala-D-gamma-Glu-L-Lys-D-Ala-D-Ala)-diphospho-undecaprenol <=> Undecaprenyl-diphospho-N-acetylmuramoyl-(N-acetylglucosamine)-L-alanyl-gamma-D-glutamyl-L-lysyl-D-alanyl-D-alanine. MurAc(oyl-L-Ala-D-gamma-Glu-L-Lys-D-Ala-D-Ala)-diphospho-undecaprenol + UDP-N-acetyl-alpha-D-glucosamine <=> Undecaprenyl-diphospho-N-acetylmuramoyl-(N-acetylglucosamine)-L-alanyl-gamma-D-glutamyl-L-lysyl-D-alanyl-D-alanine + UDP (R05662, EC 2.4.1.227). Catalysed by UDP-N-acetylglucosamine--N-acetylmuramyl-(pentapeptide) pyrophosphoryl-undecaprenol N-acetylglucosamine transferase: CBE74_08205.
* Undecaprenyl-diphospho-N-acetylmuramoyl-(N-acetylglucosamine)-L-alanyl-gamma-D-glutamyl-L-lysyl-D-alanyl-D-alanine <=> Undecaprenyl-diphospho-N-acetylmuramoyl-(N-acetylglucosamine)-L-alanyl-D-isoglutaminyl-L-lysyl-D-alanyl-D-alanine. ATP + Undecaprenyl-diphospho-N-acetylmuramoyl-(N-acetylglucosamine)-L-alanyl-gamma-D-glutamyl-L-lysyl-D-alanyl-D-alanine + Ammonia <=> ADP + Orthophosphate + Undecaprenyl-diphospho-N-acetylmuramoyl-(N-acetylglucosamine)-L-alanyl-D-isoglutaminyl-L-lysyl-D-alanyl-D-alanine (R05030, EC 6.3.5.13). Catalysed by lipid II isoglutaminyl synthase (glutamine-hydrolysing): CBE74_01225; lipid II isoglutaminyl synthase (glutamine-hydrolysing): CBE74_01230.
* XTP <=> Xanthosine 5'-phosphate. XTP + H2O <=> Xanthosine 5'-phosphate + Diphosphate (R02720, EC 3.6.1.66). Catalysed by XTP/dITP diphosphohydrolase: CBE74_09405.
* Pantetheine <=> Pantetheine 4'-phosphate. ATP + Pantetheine <=> ADP + Pantetheine 4'-phosphate (R02971, EC 2.7.1.33). Catalysed by type I pantothenate kinase: CBE74_04450.
* 3-Mercaptolactate <=> Mercaptopyruvate. 3-Mercaptolactate + NAD+ <=> Mercaptopyruvate + NADH + H+ (R03104, EC 1.1.1.27). Catalysed by L-lactate dehydrogenase: CBE74_01960, CBE74_11325.
* UDP-N-acetylmuramoyl-L-alanine <=> UDP-N-acetylmuramate. ATP + UDP-N-acetylmuramate + L-Alanine <=> ADP + Orthophosphate + UDP-N-acetylmuramoyl-L-alanine (R03193, EC 6.3.2.8). Catalysed by UDP-N-acetylmuramate--alanine ligase: CBE74_08200.
* Carbamate <=> Carbamoyl phosphate. ATP + Carbamate <=> ADP + Carbamoyl phosphate (R01395, EC 6.3.5.5). Catalysed by carbamoyl-phosphate synthase large subunit: carB; carbamoyl-phosphate synthase small subunit: CBE74_06715.
* D-Allose 6-phosphate <=> D-Allulose 6-phosphate (R09030, EC 5.3.1.6). Catalysed by ribose 5-phosphate isomerase B: CBE74_09165.
* L-Selenocysteine <=> L-Alanine + Hydrogen selenide. L-Selenocysteine + Reduced acceptor <=> Hydrogen selenide + L-Alanine + Acceptor (R03599, EC 4.4.1.16). Catalysed by cysteine desulfurase / selenocysteine lyase: CBE74_06510.
* Glutaminyl-tRNA <=> L-Glutamyl-tRNA(Gln). Glutaminyl-tRNA + L-Glutamate + Orthophosphate + ADP <=> L-Glutamyl-tRNA(Gln) + L-Glutamine + ATP + H2O (R03905, EC 6.3.5.7). Catalysed by aspartyl-tRNA(Asn)/glutamyl-tRNA(Gln) amidotransferase subunit A: CBE74_05260; aspartyl-tRNA(Asn)/glutamyl-tRNA(Gln) amidotransferase subunit B: CBE74_05310; aspartyl-tRNA(Asn)/glutamyl-tRNA(Gln) amidotransferase subunit C: CBE74_05255.
* GM3 <=> Lactosylceramide. Lactosylceramide + N-Acetylneuraminate <=> GM3 + H2O (R03491, EC 3.2.1.18). Catalysed by sialidase-1: CBE74_02420.
* Selenohomocysteine <=> L-Selenomethionine. Selenohomocysteine + 5-Methyltetrahydropteroyltri-L-glutamate <=> L-Selenomethionine + Tetrahydropteroyltri-L-glutamate (R09365, EC 2.1.1.13). Catalysed by 5-methyltetrahydrofolate--homocysteine methyltransferase: CBE74_06310.
* L-Selenomethionine <=> Selenomethionyl-tRNA(Met). ATP + L-Selenomethionine + tRNA(Met) <=> AMP + Diphosphate + Selenomethionyl-tRNA(Met) (R04773, EC 6.1.1.10). Catalysed by methionyl-tRNA synthetase: CBE74_04185.
* trans-3-Chloroallyl aldehyde <=> trans-3-Chloro-2-propene-1-ol. trans-3-Chloro-2-propene-1-ol + NAD+ <=> trans-3-Chloroallyl aldehyde + NADH + H+ (R05233, EC 1.1.1.1). Catalysed by alcohol dehydrogenase, propanol-preferring: CBE74_10820.
* cis-3-Chloroallyl aldehyde <=> cis-3-Chloro-2-propene-1-ol. cis-3-Chloro-2-propene-1-ol + NAD+ <=> cis-3-Chloroallyl aldehyde + NADH + H+ (R05234, EC 1.1.1.1). Catalysed by alcohol dehydrogenase, propanol-preferring: CBE74_10820.
* Cobalt-precorrin 3 <=> Cobalt-precorrin 4. Cobalt-precorrin 3 + S-Adenosyl-L-methionine <=> Cobalt-precorrin 4 + S-Adenosyl-L-homocysteine (R05809, EC 2.1.1.131). Catalysed by precorrin-2 C20-methyltransferase / precorrin-3B C17-methyltransferase: CBE74_06180.

## Other genes on the map
* CBE74_05115: ATP synthase F0 subunit A [K02108]
* CBE74_05125: F0F1 ATP synthase subunit B [K02109]
* CBE74_05120: ATP synthase F0 subunit C [K02110]
* CBE74_05135: F0F1 ATP synthase subunit alpha [K02111; EC 7.1.2.2, 7.2.2.1]
* CBE74_05145: F0F1 ATP synthase subunit beta [K02112; EC 7.1.2.2, 7.2.2.1]
* CBE74_05130: F0F1 ATP synthase subunit delta [K02113]
* CBE74_05150: F0F1 ATP synthase subunit epsilon [K02114]
* CBE74_05140: F0F1 ATP synthase subunit gamma [K02115]
* CBE74_09470: cytochrome c oxidase subunit I [K02274; EC 7.1.1.9]
* CBE74_08360: cytochrome B [K02275; EC 7.1.1.9]
* CBE74_08350: cytochrome B [K02276; EC 7.1.1.9]
* CBE74_11680: glucosamine-6-phosphate deaminase [K02564; EC 3.5.99.6]
* CBE74_08235: cell division protein FtsI [K03587; EC 3.4.16.4]
* CBE74_06105: FAD-dependent oxidoreductase [K03885; EC 1.6.5.9]
* CBE74_08345: cytochrome C [K03889; EC 7.1.1.8]
* CBE74_08340: menaquinol-cytochrome C reductase [K03890; EC 7.1.1.8]
* CBE74_08335: cytochrome b [K03891; EC 7.1.1.8]
* CBE74_00240: penicillin-binding protein [K05364]
* CBE74_10295: D-alanyl-D-alanine carboxypeptidase/D-alanyl-D-alanine-endopeptidase [K07259; EC 3.4.16.4, 3.4.21.-]
* CBE74_00685: hypothetical protein [K13686; EC 2.4.2.46]
* CBE74_11150: arabinofuranosyl transferase C [K13687; EC 2.4.2.-]
* CBE74_03140: acyl-CoA desaturase [K22769; EC 1.14.19.-]
* CBE74_03135: stearoyl-CoA 9-desaturase [K22770]
* CBE74_08355: cytochrome-c oxidase [K27109; EC 7.1.1.9]
* CBE74_03015: LytR family transcriptional regulator [K27775]

## Modules complete in this genome
* Serine biosynthesis, glycerate-3P => serine (M00020)
* Cysteine biosynthesis, serine => cysteine (M00021)
* Tryptophan biosynthesis, chorismate => tryptophan (M00023)
* Histidine biosynthesis, PRPP => histidine (M00026)
* Ornithine biosynthesis, glutamate => ornithine (M00028)
* De novo purine biosynthesis, PRPP + glutamine => IMP (M00048)
* Adenine ribonucleotide biosynthesis, IMP => ADP,ATP (M00049)
* Guanine ribonucleotide biosynthesis, IMP => GDP,GTP (M00050)
* Deoxyribonucleotide biosynthesis, ADP/GDP/CDP/UDP => dATP/dGTP/dCTP/dUTP (M00053)
* beta-Oxidation, acyl-CoA synthesis (M00086)
* C1-unit interconversion, prokaryotes (M00140)
* Citrate cycle, first carbon oxidation, oxaloacetate => 2-oxoglutarate (M00010)
* Citrate cycle, second carbon oxidation, 2-oxoglutarate => oxaloacetate (M00011)
* Glycolysis, core module involving three-carbon compounds (M00002)
* Gluconeogenesis, oxaloacetate => fructose-6P (M00003)
* Pentose phosphate pathway (Pentose phosphate cycle) (M00004)
* PRPP biosynthesis, ribose-5P => PRPP (M00005)
* Pentose phosphate pathway, oxidative phase, glucose-6P => ribulose-5P (M00006)
* Glycolysis (Embden-Meyerhof pathway), glucose => pyruvate (M00001)
* Pentose phosphate pathway, non-oxidative phase, fructose-6P => ribose-5P (M00007)
* Citrate cycle (TCA cycle, Krebs cycle) (M00009)
* Proline biosynthesis, glutamate => proline (M00015)
* Lysine biosynthesis, succinyl-DAP pathway, aspartate => lysine (M00016)
* Threonine biosynthesis, aspartate => homoserine => threonine (M00018)
* Coenzyme A biosynthesis, pantothenate => CoA (M00120)
* Cobalamin biosynthesis, cobyrinate a,c-diamide => cobalamin (M00122)
* Biotin biosynthesis, pimeloyl-ACP/CoA => biotin (M00123)
* Propanoyl-CoA metabolism, propanoyl-CoA => succinyl-CoA (M00741)
* Cytochrome bc1 complex respiratory unit (M00151)
* Cytochrome c oxidase, prokaryotes (M00155)
* UDP-Glc biosynthesis, Glc => UDP-Glc (M00549)
* UDP-Gal biosynthesis, Gal => UDP-Gal (M00554)
* F-type ATPase, prokaryotes and chloroplasts (M00157)
* Biotin biosynthesis, BioW pathway, pimelate => pimeloyl-CoA => biotin (M00577)
* Phosphate acetyltransferase-acetate kinase pathway, acetyl-CoA => acetate (M00579)
* Leucine biosynthesis, 2-oxoisovalerate => 2-oxoisocaproate (M00432)
* Fatty acid biosynthesis, elongation (M00083)
* CAM (Crassulacean acid metabolism), dark (M00168)
* Pyruvate oxidation, pyruvate => acetyl-CoA (M00307)
* Arginine biosynthesis, ornithine => arginine (M00844)
* dTDP-L-Rha biosynthesis, Glc-1P => dTDP-L-Rha (M00793)
* Lipoic acid biosynthesis, plants and bacteria, octanoyl-ACP => dihydrolipoyl-E2/H (M00881)
* Pyrimidine deoxyribonucleotide biosynthesis, UDP => dTTP (M00938)
* Heme biosynthesis, bacteria, glutamyl-tRNA => coproporphyrin III => heme (M00926)
* UDP-GlcNAc biosynthesis, prokaryotes, Fru-6P => UDP-GlcNAc (M00909)
* Pyridoxal phosphate biosynthesis, R5P + glyceraldehyde-3P + glutamine => pyridoxal-P (M00916)
* UDP-MurNAc biosynthesis, Fru-6P => UDP-MurNAc (M00995)
* Galactofuranan biosynthesis, decaprenyl phosphate + UDP-GlcNAc (+ dTDP-Rha/UDP-Galf) => GL-5 (M00888)
* Mycolic acid biosynthesis, meromycolic acid + alpha-carboxyacyl-CoA + trehalose => TMM => TDM/mAGP/GMM (M00887)
* GDP-Man biosynthesis, Fru-6P => GDP-Man (M01000)
